methylglyoxal degradation V in an organism or community that the file does not name
Subsystem of R_gnavus (DriesClose/Validation-PaRMMoSaHN), a genome-scale metabolic model of an organism or community that the file does not name. It holds 5 reactions and 3 genes.

1. lactaldehyde:NADP+ oxidoreductase, EC 1.1.1.283
   NADP + Lactaldehyde <-> H+ + NADPH + 2-Oxopropanal  (cytosol)
   Genes: BPNJPA_00280 or BPNJPA_09320

2. (S)-Lactaldehyde:NADP+ oxidoreductase, EC 1.1.1.283
   H+ + NADPH + 2-Oxopropanal -> NADP + L-Lactaldehyde  (cytosol)
   Genes: BPNJPA_00280 or BPNJPA_09320

3. (S)-lactaldehyde:NAD+ oxidoreductase, EC 1.2.1.21
   H2O + NAD + L-Lactaldehyde -> 2 H+ + NADH + L-Lactate  (cytosol)

4. (S)-Lactate:ferricytochrome-c 2-oxidoreductase, EC 1.1.2.3
   2 Cytochrome c3+ + L-Lactate -> 2 H+ + Pyruvate + 2 Cytochrome c2+  (cytosol)
   Genes: BPNJPA_09285

5. lactaldehyde:NADP+ oxidoreductase, EC 1.1.1.283
   NADP + D-Lactaldehyde <-> H+ + NADPH + 2-Oxopropanal  (cytosol)
   Genes: BPNJPA_00280 or BPNJPA_09320